Microbial metabolism in diverse environments - Pseudomonas aeruginosa NCGM2.S1 (part 1 of 3)
KEGG pathway pnc01120
Organism: Pseudomonas aeruginosa NCGM2.S1 (Prokaryotes > Bacteria > other Gammaproteobacteria > Pseudomonas)
The steps and any description are KEGG's general ones. This genome's genes are matched to them by orthology.
Class: Pathway map

[Benzoate degradation, benzoate => catechol / methylbenzoate => methylcatechol (module M00551, complete in this genome)]
1. Benzoate <=> (1R,6S)-1,6-Dihydroxycyclohexa-2,4-diene-1-carboxylate. Benzoate + NADH + H+ + Oxygen <=> (1R,6S)-1,6-Dihydroxycyclohexa-2,4-diene-1-carboxylate + NAD+ (R05621, EC 1.14.12.10). Catalysed by benzoate/toluate 1,2-dioxygenase subunit alpha: xylX (NCGM2_3523); benzoate/toluate 1,2-dioxygenase subunit beta: xylY (NCGM2_3522); benzoate/toluate 1,2-dioxygenase reductase component: xylZ (NCGM2_3521).
2. (1R,6S)-1,6-Dihydroxycyclohexa-2,4-diene-1-carboxylate <=> Catechol. (1R,6S)-1,6-Dihydroxycyclohexa-2,4-diene-1-carboxylate + NAD+ <=> Catechol + NADH + CO2 + H+ (R00813, EC 1.3.1.25). Catalysed by dihydroxycyclohexadiene carboxylate dehydrogenase: benD (NCGM2_3520).
3. New starting compound: Toluate <=> cis-1,2-Dihydroxy-4-methylcyclohexa-3,5-diene-1-carboxylate. Toluate + Oxygen + NADH + H+ <=> cis-1,2-Dihydroxy-4-methylcyclohexa-3,5-diene-1-carboxylate + NAD+ (R05290, EC 1.14.12.-). Catalysed by benzoate/toluate 1,2-dioxygenase subunit alpha: xylX; benzoate/toluate 1,2-dioxygenase subunit beta: xylY; benzoate/toluate 1,2-dioxygenase reductase component: xylZ.
4. cis-1,2-Dihydroxy-4-methylcyclohexa-3,5-diene-1-carboxylate <=> 4-Methylcatechol. cis-1,2-Dihydroxy-4-methylcyclohexa-3,5-diene-1-carboxylate + NAD+ <=> 4-Methylcatechol + CO2 + NADH + H+ (R05292, EC 1.3.1.67). Catalysed by dihydroxycyclohexadiene carboxylate dehydrogenase: benD.
5. New starting compound: o-Toluate <=> 1,2-Dihydroxy-6-methylcyclohexa-3,5-dienecarboxylate. o-Toluate + Oxygen + NADH + H+ <=> 1,2-Dihydroxy-6-methylcyclohexa-3,5-dienecarboxylate + NAD+ (R05428, EC 1.14.12.-). Catalysed by benzoate/toluate 1,2-dioxygenase subunit alpha: xylX; benzoate/toluate 1,2-dioxygenase subunit beta: xylY; benzoate/toluate 1,2-dioxygenase reductase component: xylZ.
6. 1,2-Dihydroxy-6-methylcyclohexa-3,5-dienecarboxylate <=> 2,3-Dihydroxytoluene. 1,2-Dihydroxy-6-methylcyclohexa-3,5-dienecarboxylate + NAD+ <=> 2,3-Dihydroxytoluene + NADH + CO2 + H+ (R05314, EC 1.3.1.68). Catalysed by dihydroxycyclohexadiene carboxylate dehydrogenase: benD.
7. New starting compound: m-Methylbenzoate <=> 1,6-Dihydroxy-5-methylcyclohexa-2,4-dienecarboxylate. m-Methylbenzoate + NADH + Oxygen + H+ <=> 1,6-Dihydroxy-5-methylcyclohexa-2,4-dienecarboxylate + NAD+ (R05665, EC 1.14.12.-). Catalysed by benzoate/toluate 1,2-dioxygenase subunit alpha: xylX; benzoate/toluate 1,2-dioxygenase subunit beta: xylY; benzoate/toluate 1,2-dioxygenase reductase component: xylZ.
8. 1,6-Dihydroxy-5-methylcyclohexa-2,4-dienecarboxylate <=> 2,3-Dihydroxytoluene. 1,6-Dihydroxy-5-methylcyclohexa-2,4-dienecarboxylate + NAD+ <=> 2,3-Dihydroxytoluene + CO2 + NADH + H+ (R05309, EC 1.3.1.-). Catalysed by dihydroxycyclohexadiene carboxylate dehydrogenase: benD.

[Methylcitrate cycle (module M00982, complete in this genome)]
1. Oxaloacetate + Propanoyl-CoA <=> 2-Methylcitrate. 2-Methylcitrate + CoA <=> Propanoyl-CoA + Oxaloacetate + H2O (R00931, EC 2.3.3.5). Catalysed by 2-methylcitrate synthase: prpC (NCGM2_1524).
2. 2-Methylcitrate <=> 2-Methyl-trans-aconitate. 2-Methylcitrate <=> 2-Methyl-trans-aconitate + H2O (R11263, EC 4.2.1.117). Catalysed by 2-methylcitrate dehydratase (2-methyl-trans-aconitate forming): NCGM2_1523.
3. 2-Methyl-trans-aconitate <=> (Z)-But-2-ene-1,2,3-tricarboxylate (R11264, EC 5.3.3.-). Catalysed by 2-methylaconitate isomerase: NCGM2_1522.
- Alternative to steps 2-3: 2-Methylcitrate <=> (Z)-But-2-ene-1,2,3-tricarboxylate. 2-Methylcitrate <=> (Z)-But-2-ene-1,2,3-tricarboxylate + H2O (R04424, EC 4.2.1.79). Catalysed by 2-methylcitrate dehydratase: prpD (NCGM2_1521).
4. (Z)-But-2-ene-1,2,3-tricarboxylate <=> (2S,3R)-3-Hydroxybutane-1,2,3-tricarboxylate. (2S,3R)-3-Hydroxybutane-1,2,3-tricarboxylate <=> (Z)-But-2-ene-1,2,3-tricarboxylate + H2O (R04425, EC 4.2.1.99). Catalysed by aconitate hydratase 2 / 2-methylisocitrate dehydratase: acnB (NCGM2_2690); aconitate hydratase A / 2-methylisocitrate dehydratase: acnA (NCGM2_2451).
5. (2S,3R)-3-Hydroxybutane-1,2,3-tricarboxylate <=> Succinate. (2S,3R)-3-Hydroxybutane-1,2,3-tricarboxylate <=> Pyruvate + Succinate (R00409, EC 4.1.3.30). Catalysed by isocitrate/methylisocitrate lyase: aceA (NCGM2_3650); methylisocitrate lyase: prpB (NCGM2_1525).
6. Succinate <=> Fumarate. Quinone + Succinate <=> Hydroquinone + Fumarate (R02164, EC 1.3.5.1). Catalysed by succinate dehydrogenase flavoprotein subunit: sdhA (NCGM2_2474); succinate dehydrogenase iron-sulfur subunit: sdhB (NCGM2_2475); succinate dehydrogenase cytochrome b subunit: sdhC (NCGM2_2472); succinate dehydrogenase membrane anchor subunit: sdhD (NCGM2_2473).
7. Fumarate <=> (S)-Malate. (S)-Malate <=> Fumarate + H2O (R01082, EC 4.2.1.2). Catalysed by fumarate hydratase, class I: fumA (NCGM2_1271); fumarate hydratase, class II: fumC (NCGM2_1132), fumC2 (NCGM2_1628).
8. (S)-Malate <=> Oxaloacetate. (S)-Malate + Quinone <=> Oxaloacetate + Hydroquinone (R00361, EC 1.1.5.4). Catalysed by malate dehydrogenase (quinone): mqoB (NCGM2_0947), mqoA (NCGM2_4590).

[Pentose phosphate pathway, non-oxidative phase, fructose-6P => ribose-5P (module M00007, complete in this genome)]
1. D-Fructose 6-phosphate + D-Glyceraldehyde 3-phosphate <=> D-Erythrose 4-phosphate + D-Xylulose 5-phosphate (R01067, EC 2.2.1.1). Catalysed by transketolase: tktA (NCGM2_5646).
2. D-Erythrose 4-phosphate + D-Fructose 6-phosphate <=> Sedoheptulose 7-phosphate + D-Glyceraldehyde 3-phosphate. Sedoheptulose 7-phosphate + D-Glyceraldehyde 3-phosphate <=> D-Erythrose 4-phosphate + D-Fructose 6-phosphate (R08575, EC 2.2.1.2). Catalysed by transaldolase: tal (NCGM2_3890).
3. Sedoheptulose 7-phosphate + D-Glyceraldehyde 3-phosphate <=> D-Ribose 5-phosphate + D-Xylulose 5-phosphate (R01641, EC 2.2.1.1). Catalysed by transketolase: tktA.
4. D-Xylulose 5-phosphate <=> D-Ribulose 5-phosphate. D-Ribulose 5-phosphate <=> D-Xylulose 5-phosphate (R01529, EC 5.1.3.1). Catalysed by ribulose-phosphate 3-epimerase: rpe (NCGM2_5579).
5. D-Ribulose 5-phosphate <=> D-Ribose 5-phosphate. D-Ribose 5-phosphate <=> D-Ribulose 5-phosphate (R01056, EC 5.3.1.6). Catalysed by ribose 5-phosphate isomerase A: rpiA (NCGM2_5874).

[Denitrification, nitrate => nitrogen (module M00529, complete in this genome)]
1. Nitrate <=> Nitrite. Nitrite + Acceptor + H2O <=> Nitrate + Reduced acceptor (R00798, EC 1.7.99.-). Catalysed by nitrate reductase / nitrite oxidoreductase, alpha subunit: narG (NCGM2_5063); nitrate reductase / nitrite oxidoreductase, beta subunit: narH (NCGM2_5062); assimilatory nitrate reductase catalytic subunit: nasA (NCGM2_2680); nitrate reductase gamma subunit: narI (NCGM2_5060); nitrate reductase (cytochrome): napA (NCGM2_2047); nitrate reductase (cytochrome), electron transfer subunit: NCGM2_2046.
- Alternative to step 1: Nitrate => Nitrite. 2 Ferrocytochrome + Nitrate <=> 2 Ferricytochrome + Nitrite + H2O (R03071, EC 1.9.6.1). Catalysed by nitrate reductase (cytochrome): napA.
2. Nitrite <=> Nitric oxide. Nitric oxide + H2O + Ferricytochrome c <=> Nitrite + Ferrocytochrome c + H+ (R00783, EC 1.7.2.1). Catalysed by nitrite reductase (NO-forming) / hydroxylamine reductase: nirS (NCGM2_5677). Alternatively: Nitric oxide + H2O + Oxidized azurin <=> Nitrite + Reduced azurin + H+ (R00785, EC 1.7.2.1). Catalysed by nitrite reductase (NO-forming) / hydroxylamine reductase: nirS.
3. Nitric oxide <=> Nitrous oxide. 2 Nitric oxide + 2 Ferrocytochrome c + 2 H+ <=> Nitrous oxide + 2 Ferricytochrome c + H2O (R00294, EC 1.7.2.5). Catalysed by nitric oxide reductase subunit C: norC (NCGM2_5673); nitric oxide reductase subunit B: norB (NCGM2_5672).
4. Nitrous oxide <=> Nitrogen. Nitrogen + 2 Ferricytochrome c + H2O <=> Nitrous oxide + 2 Ferrocytochrome c + 2 H+ (R02804, EC 1.7.2.4). Catalysed by nitrous-oxide reductase: nosZ (NCGM2_4528).

[Homoprotocatechuate degradation, homoprotocatechuate => 2-oxohept-3-enedioate (module M00533, complete in this genome)]
1. 3,4-Dihydroxyphenylacetate <=> 2-Hydroxy-5-carboxymethylmuconate semialdehyde. 3,4-Dihydroxyphenylacetate + Oxygen <=> 2-Hydroxy-5-carboxymethylmuconate semialdehyde (R03303, EC 1.13.11.15). Catalysed by 3,4-dihydroxyphenylacetate 2,3-dioxygenase: hpcB (NCGM2_5325).
2. 2-Hydroxy-5-carboxymethylmuconate semialdehyde <=> 5-Carboxymethyl-2-hydroxymuconate. 2-Hydroxy-5-carboxymethylmuconate semialdehyde + NAD+ + H2O <=> 5-Carboxymethyl-2-hydroxymuconate + NADH + H+ (R04418, EC 1.2.1.60). Catalysed by 5-carboxymethyl-2-hydroxymuconic-semialdehyde dehydrogenase: hpcC (NCGM2_5324).
3. 5-Carboxymethyl-2-hydroxymuconate <=> 5-Carboxy-2-oxohept-3-enedioate (R04379, EC 5.3.3.10). Catalysed by 5-carboxymethyl-2-hydroxymuconate isomerase: NCGM2_2938, hpcD (NCGM2_5326).
4. 5-Carboxy-2-oxohept-3-enedioate <=> 2-Hydroxyhepta-2,4-dienedioate. 5-Carboxy-2-oxohept-3-enedioate <=> 2-Hydroxyhepta-2,4-dienedioate + CO2 (R04380, EC 4.1.1.68). Catalysed by 5-oxopent-3-ene-1,2,5-tricarboxylate decarboxylase / 2-hydroxyhepta-2,4-diene-1,7-dioate isomerase: hpaG1 (NCGM2_5322), hpaG2 (NCGM2_5323).
5. 2-Hydroxyhepta-2,4-dienedioate <=> 2-Oxohept-3-enedioate. 2-Oxohept-3-enedioate <=> 2-Hydroxyhepta-2,4-dienedioate (R04134, EC 5.3.3.-). Catalysed by 5-oxopent-3-ene-1,2,5-tricarboxylate decarboxylase / 2-hydroxyhepta-2,4-diene-1,7-dioate isomerase: hpaG1, hpaG2.

[Entner-Doudoroff pathway, glucose-6P => glyceraldehyde-3P + pyruvate (module M00008, complete in this genome)]
1. beta-D-Glucose 6-phosphate <=> D-Glucono-1,5-lactone 6-phosphate. beta-D-Glucose 6-phosphate + NADP+ <=> D-Glucono-1,5-lactone 6-phosphate + NADPH + H+ (R02736, EC 1.1.1.363, 1.1.1.49). Catalysed by glucose-6-phosphate 1-dehydrogenase: zwf (NCGM2_4295), zwf (NCGM2_6215).
2. D-Glucono-1,5-lactone 6-phosphate <=> 6-Phospho-D-gluconate. D-Glucono-1,5-lactone 6-phosphate + H2O <=> 6-Phospho-D-gluconate (R02035, EC 3.1.1.31). Catalysed by 6-phosphogluconolactonase: pgl (NCGM2_4294); 6-phosphogluconolactonase: NCGM2_5403.
3. 6-Phospho-D-gluconate <=> 2-Dehydro-3-deoxy-6-phospho-D-gluconate. 6-Phospho-D-gluconate <=> 2-Dehydro-3-deoxy-6-phospho-D-gluconate + H2O (R02036, EC 4.2.1.12). Catalysed by phosphogluconate dehydratase: edd (NCGM2_4308).
4. 2-Dehydro-3-deoxy-6-phospho-D-gluconate <=> D-Glyceraldehyde 3-phosphate + Pyruvate (R05605, EC 4.1.2.14). Catalysed by 2-dehydro-3-deoxyphosphogluconate aldolase / (4S)-4-hydroxy-2-oxoglutarate aldolase: kdgA (NCGM2_4254), edaA (NCGM2_4293).

[Assimilatory sulfate reduction, sulfate => H2S (module M00176, complete in this genome)]
1. Sulfate <=> Adenylyl sulfate. ATP + Sulfate <=> Diphosphate + Adenylyl sulfate (R00529, EC 2.7.7.4). Catalysed by bifunctional enzyme CysN/CysC: cysN (NCGM2_1161); sulfate adenylyltransferase subunit 2: cysD (NCGM2_1160).
2. Adenylyl sulfate <=> 3'-Phosphoadenylyl sulfate. ATP + Adenylyl sulfate <=> ADP + 3'-Phosphoadenylyl sulfate (R00509, EC 2.7.1.25). Catalysed by bifunctional enzyme CysN/CysC: cysN.
3. 3'-Phosphoadenylyl sulfate <=> Sulfite. Thioredoxin + 3'-Phosphoadenylyl sulfate <=> Thioredoxin disulfide + Sulfite + Adenosine 3',5'-bisphosphate (R02021, EC 1.8.4.8). Catalysed by phosphoadenosine phosphosulfate reductase: cysH (NCGM2_2656).
4. Sulfite <=> Hydrogen sulfide. Hydrogen sulfide + 3 NADP+ + 3 H2O <=> Sulfite + 3 NADPH + 3 H+ (R00858, EC 1.8.1.2). Catalysed by sulfite reductase (NADPH) flavoprotein alpha-component: piuB (NCGM2_1087); sulfite reductase (NADPH) hemoprotein beta-component: cysI (NCGM2_2750), cysI (NCGM2_5331).

[Catechol ortho-cleavage, catechol => 3-oxoadipate (module M00568, complete in this genome)]
1. Catechol <=> cis,cis-Muconate. Catechol + Oxygen <=> cis,cis-Muconate (R00817, EC 1.13.11.1). Catalysed by catechol 1,2-dioxygenase: catA (NCGM2_3510).
2. cis,cis-Muconate <=> (S)-5-Oxo-2,5-dihydrofuran-2-acetate (R06989, EC 5.5.1.1). Catalysed by muconate cycloisomerase: catB (NCGM2_3512).
3. (S)-5-Oxo-2,5-dihydrofuran-2-acetate <=> 2-Oxo-2,3-dihydrofuran-5-acetate (R06990, EC 5.3.3.4). Catalysed by muconolactone D-isomerase: catC (NCGM2_3511).
4. 2-Oxo-2,3-dihydrofuran-5-acetate <=> 3-Oxoadipate. 2-Oxo-2,3-dihydrofuran-5-acetate + H2O <=> 3-Oxoadipate (R02991, EC 3.1.1.24). Catalysed by 3-oxoadipate enol-lactonase: pcaD (NCGM2_0237), NCGM2_4348, catD (NCGM2_5716).

[Assimilatory nitrate reduction, nitrate => ammonia (module M00531, complete in this genome)]
1. Nitrate <=> Nitrite. Reaction R00798 (narG, narH, nasA, narI, napA, NCGM2_2046), as in step 1 of module M00529.
2. Nitrite <=> Ammonia. Ammonia + 3 NAD+ + 2 H2O <=> Nitrite + 3 NADH + 3 H+ (R00787, EC 1.7.1.4). Catalysed by nitrite reductase [NAD(P)H] small subunit: nirD (NCGM2_2682); nitrite reductase [NAD(P)H] large subunit: nirB (NCGM2_2683). Alternatively: Ammonia + 3 NADP+ + 2 H2O <=> Nitrite + 3 NADPH + 3 H+ (R00789, EC 1.7.1.4). Catalysed by nitrite reductase [NAD(P)H] small subunit: nirD; nitrite reductase [NAD(P)H] large subunit: nirB.

[Anthranilate degradation, anthranilate => catechol (module M00637, complete in this genome)]
1. Anthranilate <=> Catechol. Anthranilate + Oxygen + NADH + H+ <=> Catechol + Ammonia + CO2 + NAD+ (R00823, EC 1.14.12.1). Catalysed by anthranilate 1,2-dioxygenase (deaminating, decarboxylating) large subunit: antA (NCGM2_3517); anthranilate 1,2-dioxygenase (deaminating, decarboxylating) small subunit: antB (NCGM2_3518); anthranilate 1,2-dioxygenase reductase component: antC (NCGM2_3519). Alternatively: Anthranilate + Oxygen + NADPH + H+ <=> Catechol + Ammonia + CO2 + NADP+ (R00825, EC 1.14.12.1). Catalysed by anthranilate 1,2-dioxygenase (deaminating, decarboxylating) large subunit: antA; anthranilate 1,2-dioxygenase (deaminating, decarboxylating) small subunit: antB; anthranilate 1,2-dioxygenase reductase component: antC.

[Phosphate acetyltransferase-acetate kinase pathway, acetyl-CoA => acetate (module M00579, complete in this genome)]
1. Acetyl-CoA <=> Acetyl phosphate. Acetyl-CoA + Orthophosphate <=> CoA + Acetyl phosphate (R00230, EC 2.3.1.8). Catalysed by phosphate acetyltransferase: pta (NCGM2_1608).
2. Acetyl phosphate <=> Acetate. ATP + Acetate <=> ADP + Acetyl phosphate (R00315, EC 2.7.2.1). Catalysed by acetate kinase: ackA (NCGM2_1609).

[Reductive pentose phosphate cycle (Calvin cycle) (module M00165, partly present)]
1. CO2 + D-Ribulose 1,5-bisphosphate <=> 3-Phospho-D-glycerate. Reaction R00024. No gene is listed for this step.
2. 3-Phospho-D-glycerate <=> 3-Phospho-D-glyceroyl phosphate. ATP + 3-Phospho-D-glycerate <=> ADP + 3-Phospho-D-glyceroyl phosphate (R01512, EC 2.7.2.3). Catalysed by phosphoglycerate kinase: pgk (NCGM2_5642).
3. 3-Phospho-D-glyceroyl phosphate <=> D-Glyceraldehyde 3-phosphate. D-Glyceraldehyde 3-phosphate + Orthophosphate + NAD+ <=> 3-Phospho-D-glyceroyl phosphate + NADH + H+ (R01061, EC 1.2.1.12). Catalysed by glyceraldehyde 3-phosphate dehydrogenase (phosphorylating): gapA (NCGM2_4116), gapA (NCGM2_4309).
4. D-Glyceraldehyde 3-phosphate <=> Glycerone phosphate (R01015, EC 5.3.1.1). Catalysed by triosephosphate isomerase (TIM): tpiA (NCGM2_0788).
5. D-Glyceraldehyde 3-phosphate + Glycerone phosphate <=> D-Fructose 1,6-bisphosphate. D-Fructose 1,6-bisphosphate <=> Glycerone phosphate + D-Glyceraldehyde 3-phosphate (R01068, EC 4.1.2.13). Catalysed by fructose-bisphosphate aldolase, class II: fda (NCGM2_5639).
6. D-Fructose 1,6-bisphosphate <=> D-Fructose 6-phosphate. D-Fructose 1,6-bisphosphate + H2O <=> D-Fructose 6-phosphate + Orthophosphate (R00762, EC 3.1.3.11). Catalysed by fructose-1,6-bisphosphatase I: fbp (NCGM2_0400).
7. D-Fructose 6-phosphate + D-Glyceraldehyde 3-phosphate <=> D-Erythrose 4-phosphate + D-Xylulose 5-phosphate. Reaction R01067 (tktA), as in step 1 of module M00007.
8. D-Erythrose 4-phosphate + Glycerone phosphate <=> Sedoheptulose 1,7-bisphosphate. Sedoheptulose 1,7-bisphosphate <=> Glycerone phosphate + D-Erythrose 4-phosphate (R01829, EC 4.1.2.13). Catalysed by fructose-bisphosphate aldolase, class II: fda.
9. From the product of step 7: D-Erythrose 4-phosphate + D-Fructose 6-phosphate <=> Sedoheptulose 7-phosphate + D-Glyceraldehyde 3-phosphate. Reaction R08575 (tal), as in step 2 of module M00007.
10. From the product of step 8: Sedoheptulose 1,7-bisphosphate <=> Sedoheptulose 7-phosphate. Reaction R01845. No gene is listed for this step.
11. Sedoheptulose 7-phosphate + D-Glyceraldehyde 3-phosphate <=> D-Ribose 5-phosphate + D-Xylulose 5-phosphate. Reaction R01641 (tktA), as in step 3 of module M00007.
12. D-Ribose 5-phosphate <=> D-Ribulose 5-phosphate. Reaction R01056 (rpiA), as in step 5 of module M00007.
13. From the product of step 11: D-Xylulose 5-phosphate <=> D-Ribulose 5-phosphate. Reaction R01529 (rpe), as in step 4 of module M00007.
14. D-Ribulose 5-phosphate <=> D-Ribulose 1,5-bisphosphate. Reaction R01523. No gene is listed for this step.

[Pentose phosphate pathway (Pentose phosphate cycle) (module M00004, partly present)]
1. beta-D-Glucose 6-phosphate <=> D-Glucono-1,5-lactone 6-phosphate. Reaction R02736 (zwf), as in step 1 of module M00008. Alternatively: beta-D-Glucose 6-phosphate + NAD+ <=> D-Glucono-1,5-lactone 6-phosphate + NADH + H+ (R10907, EC 1.1.1.363). Catalysed by glucose-6-phosphate 1-dehydrogenase: zwf.
2. D-Glucono-1,5-lactone 6-phosphate <=> 6-Phospho-D-gluconate. Reaction R02035 (pgl, NCGM2_5403), as in step 2 of module M00008.
3. 6-Phospho-D-gluconate <=> D-Ribulose 5-phosphate. Reaction R01528 or R10221. No gene is listed for this step.
4. D-Ribulose 5-phosphate <=> D-Xylulose 5-phosphate. Reaction R01529 (rpe), as in step 4 of module M00007.
5. From the product of step 3: D-Ribulose 5-phosphate <=> D-Ribose 5-phosphate. Reaction R01056 (rpiA), as in step 5 of module M00007.
6. D-Ribose 5-phosphate + D-Xylulose 5-phosphate <=> Sedoheptulose 7-phosphate + D-Glyceraldehyde 3-phosphate. Reaction R01641 (tktA), as in step 3 of module M00007.
7. Sedoheptulose 7-phosphate + D-Glyceraldehyde 3-phosphate <=> D-Erythrose 4-phosphate + D-Fructose 6-phosphate. Reaction R08575 (tal), as in step 2 of module M00007.
8. D-Erythrose 4-phosphate + D-Xylulose 5-phosphate <=> D-Fructose 6-phosphate + D-Glyceraldehyde 3-phosphate. Reaction R01067 (tktA), as in step 1 of module M00007.
9. D-Fructose 6-phosphate <=> alpha-D-Glucose 6-phosphate. alpha-D-Glucose 6-phosphate <=> D-Fructose 6-phosphate (R13199, EC 5.3.1.9). Catalysed by glucose-6-phosphate isomerase: pgi (NCGM2_0807).
10. alpha-D-Glucose 6-phosphate <=> beta-D-Glucose 6-phosphate (R02739, EC 5.1.3.15, 5.3.1.9). Catalysed by glucose-6-phosphate 1-epimerase: NCGM2_6195; glucose-6-phosphate isomerase: pgi.

[Reductive citrate cycle (Arnon-Buchanan cycle) (module M00173, partly present)]
1. Acetyl-CoA <=> Pyruvate. Reaction R01196 or R10866. No gene is listed for this step.
2. Pyruvate <=> Phosphoenolpyruvate. ATP + Pyruvate + H2O <=> AMP + Phosphoenolpyruvate + Orthophosphate (R00199, EC 2.7.9.2). Catalysed by pyruvate, water dikinase: ppsA (NCGM2_2671).
3. Phosphoenolpyruvate <=> Oxaloacetate. Orthophosphate + Oxaloacetate <=> H2O + Phosphoenolpyruvate + CO2 (R00345, EC 4.1.1.31). Catalysed by phosphoenolpyruvate carboxylase: ppc (NCGM2_4818).
- Alternative to steps 2-3: Pyruvate <=> Oxaloacetate. ATP + Pyruvate + HCO3- <=> ADP + Orthophosphate + Oxaloacetate (R00344, EC 6.4.1.1). Catalysed by pyruvate carboxylase subunit A: accC (NCGM2_6211); pyruvate carboxylase subunit B: oadA (NCGM2_6210).
4. Oxaloacetate <=> (S)-Malate. Reaction R00342. No gene is listed for this step.
5. (S)-Malate <=> Fumarate. Reaction R01082 (fumA, fumC, fumC2), as in step 7 of module M00982.
6. Fumarate <=> Succinate. Reaction R02164 (sdhA, sdhB, sdhC, sdhD), as in step 6 of module M00982.
7. Succinate <=> Succinyl-CoA. ATP + Succinate + CoA <=> ADP + Orthophosphate + Succinyl-CoA (R00405, EC 6.2.1.5). Catalysed by succinyl-CoA synthetase alpha subunit: sucD (NCGM2_2480); succinyl-CoA synthetase beta subunit: sucC (NCGM2_2479).
8. Succinyl-CoA <=> 2-Oxoglutarate. Reaction R01197. No gene is listed for this step.
9. 2-Oxoglutarate <=> Isocitrate. Isocitrate + NADP+ <=> 2-Oxoglutarate + CO2 + NADPH + H+ (R00267, EC 1.1.1.42). Catalysed by isocitrate dehydrogenase: icd (NCGM2_3639), idh (NCGM2_3640).
10. Isocitrate <=> cis-Aconitate. Isocitrate <=> cis-Aconitate + H2O (R01900, EC 4.2.1.3). Catalysed by aconitate hydratase 2 / 2-methylisocitrate dehydratase: acnB; aconitate hydratase A / 2-methylisocitrate dehydratase: acnA.
11. cis-Aconitate <=> Citrate. Citrate <=> cis-Aconitate + H2O (R01325, EC 4.2.1.3). Catalysed by aconitate hydratase 2 / 2-methylisocitrate dehydratase: acnB; aconitate hydratase A / 2-methylisocitrate dehydratase: acnA.
12. Citrate <=> (3S)-Citryl-CoA. Reaction R01322. No gene is listed for this step.
13. (3S)-Citryl-CoA <=> Oxaloacetate + Acetyl-CoA. Reaction R00354. No gene is listed for this step.

[Lysine degradation, bacteria, L-lysine => glutarate => succinate/acetyl-CoA (module M00957, partly present)]
1. L-Lysine <=> 5-Aminopentanamide. Reaction R00449. No gene is listed for this step.
2. 5-Aminopentanamide <=> 5-Aminopentanoate. Reaction R02273. No gene is listed for this step.
3. 5-Aminopentanoate <=> 5-Oxopentanoate. 5-Aminopentanoate + 2-Oxoglutarate <=> 5-Oxopentanoate + L-Glutamate (R02274, EC 2.6.1.48). Catalysed by 5-aminovalerate/4-aminobutyrate aminotransferase: gabT (NCGM2_0347).
4. 5-Oxopentanoate <=> Glutarate. 5-Oxopentanoate + NAD+ + H2O <=> Glutarate + NADH + H+ (R02401, EC 1.2.1.20). Catalysed by succinate-semialdehyde dehydrogenase / glutarate-semialdehyde dehydrogenase: gabD (NCGM2_0348).
5. Glutarate + 2-Oxoglutarate <=> (S)-2-Hydroxyglutarate + Succinate. Reaction R12216. No gene is listed for this step.
6. (S)-2-Hydroxyglutarate <=> 2-Oxoglutarate. Reaction R12217. No gene is listed for this step.
7. From the product of step 4: Glutarate <=> Glutaryl-CoA. Glutarate + Succinyl-CoA <=> Glutaryl-CoA + Succinate (R13035, EC 2.8.3.-). Catalysed by glutaryl-CoA transferase: NCGM2_5752.
8. Glutaryl-CoA <=> Crotonoyl-CoA. Glutaryl-CoA + Electron-transferring flavoprotein <=> Crotonoyl-CoA + Reduced electron-transferring flavoprotein + CO2 (R02488, EC 1.3.8.6). Catalysed by glutaryl-CoA dehydrogenase: gcdH (NCGM2_5751).
9. Crotonoyl-CoA <=> (S)-3-Hydroxybutanoyl-CoA. (S)-3-Hydroxybutanoyl-CoA <=> Crotonoyl-CoA + H2O (R03026, EC 4.2.1.17). Catalysed by enoyl-CoA hydratase: NCGM2_2520, fadB (NCGM2_4721); 3-hydroxyacyl-CoA dehydrogenase / enoyl-CoA hydratase / 3-hydroxybutyryl-CoA epimerase: fadB (NCGM2_2637); 3-hydroxyacyl-CoA dehydrogenase / enoyl-CoA hydratase / 3-hydroxybutyryl-CoA epimerase / enoyl-CoA isomerase: fadB (NCGM2_4129).
10. (S)-3-Hydroxybutanoyl-CoA <=> Acetoacetyl-CoA. (S)-3-Hydroxybutanoyl-CoA + NAD+ <=> Acetoacetyl-CoA + NADH + H+ (R01975, EC 1.1.1.35). Catalysed by 3-hydroxyacyl-CoA dehydrogenase / enoyl-CoA hydratase / 3-hydroxybutyryl-CoA epimerase: fadB; 3-hydroxyacyl-CoA dehydrogenase / enoyl-CoA hydratase / 3-hydroxybutyryl-CoA epimerase / enoyl-CoA isomerase: fadB.
11. Acetoacetyl-CoA <=> Acetyl-CoA. 2 Acetyl-CoA <=> CoA + Acetoacetyl-CoA (R00238, EC 2.3.1.16, 2.3.1.9). Catalysed by acetyl-CoA C-acetyltransferase: yfcY (NCGM2_0747), NCGM2_2636, atoB (NCGM2_2975), NCGM2_3561, NCGM2_5119; acetyl-CoA acyltransferase: phaA (NCGM2_4052), fadA (NCGM2_4128), NCGM2_4592.

[Formaldehyde assimilation, serine pathway (module M00346, partly present)]
1. Glycine <=> L-Serine. 5,10-Methylenetetrahydrofolate + Glycine + H2O <=> Tetrahydrofolate + L-Serine (R00945, EC 2.1.2.1). Catalysed by glycine hydroxymethyltransferase: glyA (NCGM2_0990), glyA2 (NCGM2_3450), glyA2 (NCGM2_6188).
2. L-Serine <=> Hydroxypyruvate. Reaction R00588. No gene is listed for this step.
3. Hydroxypyruvate <=> D-Glycerate. D-Glycerate + NAD+ <=> Hydroxypyruvate + NADH + H+ (R01388, EC 1.1.1.29, 1.1.1.81). Catalysed by glycerate dehydrogenase: hprA (NCGM2_0963); glyoxylate/hydroxypyruvate/2-ketogluconate reductase: NCGM2_5086.
4. D-Glycerate <=> 2-Phospho-D-glycerate. D-Glycerate + ATP <=> 2-Phospho-D-glycerate + ADP (R08572, EC 2.7.1.165). Catalysed by glycerate 2-kinase: NCGM2_1913; glycerate 2-kinase: ttuD (NCGM2_2384).
5. 2-Phospho-D-glycerate <=> Phosphoenolpyruvate. 2-Phospho-D-glycerate <=> Phosphoenolpyruvate + H2O (R00658, EC 4.2.1.11). Catalysed by enolase 1/2/3: eno (NCGM2_4766).
6. Phosphoenolpyruvate <=> Oxaloacetate. Reaction R00345 (ppc), as in step 3 of module M00173.
7. Oxaloacetate <=> (S)-Malate. Reaction R00342. No gene is listed for this step.
8. (S)-Malate <=> L-Malyl-CoA. Reaction R01256. No gene is listed for this step.
9. L-Malyl-CoA <=> Glyoxylate. Reaction R00473. No gene is listed for this step.
10. Glyoxylate <=> Glycine. Reaction R00588. No gene is listed for this step.

[Ectoine biosynthesis, aspartate => ectoine (module M00033, partly present)]
1. L-Aspartate <=> 4-Phospho-L-aspartate. ATP + L-Aspartate <=> ADP + 4-Phospho-L-aspartate (R00480, EC 2.7.2.4). Catalysed by aspartate kinase: lysC (NCGM2_1682).
2. 4-Phospho-L-aspartate <=> L-Aspartate 4-semialdehyde. L-Aspartate 4-semialdehyde + Orthophosphate + NADP+ <=> 4-Phospho-L-aspartate + NADPH + H+ (R02291, EC 1.2.1.11). Catalysed by aspartate-semialdehyde dehydrogenase: asd (NCGM2_4240).
3. L-Aspartate 4-semialdehyde <=> L-2,4-Diaminobutanoate. L-Glutamate + L-Aspartate 4-semialdehyde <=> 2-Oxoglutarate + L-2,4-Diaminobutanoate (R06977, EC 2.6.1.76). Catalysed by diaminobutyrate-2-oxoglutarate transaminase: NCGM2_3212, pvdH (NCGM2_3418).
4. L-2,4-Diaminobutanoate <=> N(gamma)-Acetyldiaminobutyrate. Reaction R06978. No gene is listed for this step.
5. N(gamma)-Acetyldiaminobutyrate <=> Ectoine. Reaction R06979. No gene is listed for this step.

[Dimethylsulfoniopropionate (DMSP) degradation, demethylation pathway, DMSP => methanethiol (module M00990, partly present)]
1. S,S-Dimethyl-beta-propiothetin <=> 3-(Methylthio)propanoate. Reaction R10333. No gene is listed for this step.
2. 3-(Methylthio)propanoate <=> 3-(Methylthio)propanoyl-CoA. ATP + 3-(Methylthio)propanoate + CoA <=> AMP + Diphosphate + 3-(Methylthio)propanoyl-CoA (R10820, EC 6.2.1.44). Catalysed by 3-(methylthio)propionyl---CoA ligase: NCGM2_3208, NCGM2_5397.
3. 3-(Methylthio)propanoyl-CoA <=> 3-(Methylthio)acryloyl-CoA. 3-(Methylthio)propanoyl-CoA + Acceptor <=> 3-(Methylthio)acryloyl-CoA + Reduced acceptor (R11130, EC 1.3.99.41). Catalysed by 3-(methylsulfanyl)propanoyl-CoA dehydrogenase: NCGM2_2168, NCGM2_5398, NCGM2_5688, NCGM2_5689, NCGM2_5690, NCGM2_5945.
